Transport, Nuclear in Saccharomyces cerevisiae S288C
Subsystem of cerevisiaeMod3 (notblank/Sacaromises-B-and-C), a genome-scale metabolic model of Saccharomyces cerevisiae S288C. It holds 28 reactions.
The model file names no subsystems; reactions are grouped by the subsystem or pathway that their identifiers have in BiGG, VMH, KEGG or MetaCyc, so a group may be only a fragment of its pathway.

1. Acetyl CoA transport  nuclear (ACCOAtn)
   Acetyl-CoA [cytosol] <-> Acetyl-CoA [nucleus]

2. 2 oxoglutarate nuclear transport via proton symport (AKGt2n)
   2-Oxoglutarate [cytosol] + H+ [cytosol] <-> 2-Oxoglutarate [nucleus] + H+ [nucleus]

3. AMP transport via diffusion  cytosol to nucleus (AMPtn)
   AMP [nucleus] <-> AMP [cytosol]

4. N carbomoyl L aspartate transport  diffusion (CBASPtn)
   N-Carbamoyl-L-aspartate [nucleus] <-> N-Carbamoyl-L-aspartate [cytosol]

5. Carbamoyl phosphate nuclear transport via diffusion (CBPtn)
   Carbamoyl phosphate [cytosol] <-> Carbamoyl phosphate [nucleus]

6. CDP nuclear transport (CDPtn)
   CDP [cytosol] <-> CDP [nucleus]

7. CO2 nuclear transport via diffusion (CO2tn)
   CO2 [nucleus] <-> CO2 [cytosol]

8. Coenzyme A transport  nuclear (COAtn)
   CoA [cytosol] <-> CoA [nucleus]

9. DADP nuclear transport (DADPtn)
   DADP [cytosol] <-> DADP [nucleus]

10. DCDP nuclear transport (DCDPtn)
   DCDP [cytosol] <-> DCDP [nucleus]

11. DGDP nuclear transport (DGDPtn)
   DGDP [cytosol] <-> DGDP [nucleus]

12. DUMP nuclear transport (DUMPtn)
   DUMP [cytosol] <-> DUMP [nucleus]

13. GDP nuclear transport (GDPtn)
   GDP [cytosol] <-> GDP [nucleus]

14. Glutamine nuclear transport via proton symport (GLNt2n)
   L-Glutamine [cytosol] + H+ [cytosol] <-> L-Glutamine [nucleus] + H+ [nucleus]

15. Glutamate nuclear transport via proton symport (GLUt2n)
   L-Glutamate [cytosol] + H+ [cytosol] <-> L-Glutamate [nucleus] + H+ [nucleus]

16. Hydrogen peroxide nuclear transport (H2O2tn)
   Hydrogen peroxide [cytosol] <-> Hydrogen peroxide [nucleus]

17. H2O transport  nuclear (H2Otn)
   H2O [nucleus] <-> H2O [cytosol]

18. Bicarbonate nuclear transport via diffusion (HCO3tn)
   Bicarbonate [cytosol] <-> Bicarbonate [nucleus]

19. 1D myo Inositol 1 4 5 trisphosphate nuclear transport via diffusion (MI145Ptn)
   1D myo Inositol 1 4 5 trisphosphate [cytosol] <-> 1D myo Inositol 1 4 5 trisphosphate [nucleus]

20. Inositol hexakisphosphate nuclear transport  diffusion (MINOHPtn)
   Myo-Inositol hexakisphosphate [cytosol] <-> Myo-Inositol hexakisphosphate [nucleus]

21. NAD transport  nuclear through pores (NADtn)
   NAD+ [nucleus] <-> NAD+ [cytosol]

22. Ammonia nuclear transport (NH4tn)
   Ammonium [cytosol] <-> Ammonium [nucleus]

23. Phosphate nuclear transport via proton symport (PIt2n)
   H+ [cytosol] + Phosphate [cytosol] <-> H+ [nucleus] + Phosphate [nucleus]

24. Phosphatidyl 1D myo insoitol nuclear transport  yeast specific (PTD1INOtn_SC)
   Phosphatidyl 1D myo inositol yeast specific [cytosol] <-> Phosphatidyl 1D myo inositol yeast specific [nucleus]

25. Phosphatidyl 1D myo 4 inositol nuclear transport  yeast specific (PTD4INOtn_SC)
   Phosphatidyl 1D myo 4 inositol yeast specific [cytosol] <-> Phosphatidyl 1D myo 4 inositol yeast specific [nucleus]

26. UMP nuclear transport (UMPtn)
   UMP [cytosol] <-> UMP [nucleus]

27. Aspartate nuclear transport via proton symport (ASPt2n)
   L-Aspartate [cytosol] + H+ [cytosol] <-> L-Aspartate [nucleus] + H+ [nucleus]

28. L aspartate nuclear transport via diffusion (ASPt5n)
   L-Aspartate [nucleus] <-> L-Aspartate [cytosol]